One subsystem of 384638.0 (lanl/friendlyNets), a genome-scale metabolic model of [Bacteroides] pectinophilus: 11 reactions and 10 genes.
The model file names no subsystems; reactions are grouped by the subsystem or pathway that their identifiers have in BiGG, VMH, KEGG or MetaCyc, so a group may be only a fragment of its pathway.

- CDP-glucose → CDP-4-dehydro-6-deoxy-D-glucose + H2O in the cytosol. CDPglucose 4,6-hydro-lyase (EC 4.2.1.45), encoded by UWN97072.1.
- N-Acetyl-D-glucosamine 6-phosphate + H2O ⇌ Acetate + D-Glucosamine phosphate in the cytosol. N-Acetyl-D-glucosamine-6-phosphate amidohydrolase (EC 3.5.1.25), encoded by UWN96718.1.
- D-Glucosamine1-phosphate ⇌ D-Glucosamine phosphate in the cytosol. D-Glucosamine 1-phosphate 1,6-phosphomutase (EC 5.4.2.10), encoded by UWN96278.1 or UWN95533.1.
- NADP + UDP-MurNAc ⇌ UDP-N-acetylglucosamine enolpyruvate + NADPH + H+ in the cytosol. UDP-N-acetylmuramate:NADP+ oxidoreductase (EC 1.1.1.158, 1.3.1.98), encoded by UWN96346.1.
- D-Glucosamine1-phosphate + Acetyl-CoA → N-Acetyl-D-glucosamine1-phosphate + CoA + H+ in the cytosol. Acetyl-CoA:D-glucosamine-1-phosphate N-acetyltransferase (EC 2.3.1.157), encoded by UWN94743.1.
- UTP + N-Acetyl-D-glucosamine1-phosphate → PPi + UDP-N-acetylglucosamine in the cytosol. UTP:N-acetyl-alpha-D-glucosamine-1-phosphate uridylyltransferase (EC 2.7.7.23), encoded by UWN94743.1.
- H2O + UDP-N-acetylglucosamine → N-Acetyl-D-mannosamine + UDP in the cytosol. UDP-N-acetyl-D-glucosamine 2-epimerase (EC 3.2.1.183, 5.1.3.14), encoded by UWN97136.1.
- H2O + Phosphoenolpyruvate + N-Acetyl-D-mannosamine → Neu5Ac + Phosphate in the cytosol. phosphoenolpyruvate:N-acetyl-D-mannosamine C-(1-carboxyvinyl)transferase (phosphate-hydrolysing, 2-carboxy-2-oxoethyl-forming) (EC 2.5.1.56, 4.1.3.19), encoded by UWN95397.1.
- UDP-N-acetylglucosamine ⇌ UDP-N-acetyl-D-mannosamine in the cytosol. UDP-N-acetyl-D-glucosamine 2-epimerase (EC 5.1.3.14), encoded by UWN97136.1.
- UDP-N-acetylglucosamine + Phosphoenolpyruvate → Phosphate + UDP-N-acetylglucosamine enolpyruvate in the cytosol. Phosphoenolpyruvate:UDP-N-acetyl-D-glucosamine 1-carboxyvinyl-transferase (EC 2.5.1.7), encoded by UWN95647.1 or UWN94753.1.
- UDP-N-acetylglucosamine → UDP-N-acetyl-D-galactosamine in the cytosol. UDP-N-acetyl-D-glucosamine 4-epimerase (EC 5.1.3.2, 5.1.3.7), no gene assigned.

Subsystem: Amino sugar and nucleotide sugar metabolism